One subsystem of EMBL GEMs Anaerotignum lactatifermentans DSM 14214, a genome-scale metabolic model of Anaerotignum lactatifermentans DSM 14214: 3 reactions and 3 genes.
The model file names no subsystems; reactions are grouped by the subsystem or pathway that their identifiers have in BiGG, VMH, KEGG or MetaCyc, so a group may be only a fragment of its pathway.

reaction | equation | compartment | EC | gene rule | PMID
Butyrate kinase | ATP + Butyrate (n-C4:0) -> ADP + Butanoyl phosphate | cytosol | 2.7.2.7 | WP_072851421.1 | -
Phosphate butyryltransferase | Butanoyl-CoA + Phosphate <-> Coenzyme A + Butanoyl phosphate | cytosol | 2.3.1.19 | WP_072851424.1 | -
HCO3 equilibration reaction | CO2 + H2O <-> H+ + Bicarbonate | cytosol | 4.2.1.1 | INF29_RS08865 [WP_072848910_1] (can also be spontaneous) | -

Subsystem: Butanoate metabolism